Beta-alanine metabolism in Streptococcus mutans NLML1
Subsystem of AGORA2 Streptococcus mutans NLML1, a genome-scale metabolic model of Streptococcus mutans NLML1, version 2.01. It holds 5 reactions and 9 genes.

reaction | equation | compartment | EC | gene rule | PMID
Aminobutyraldehyde Dehydrogenase | 4-Aminobutanal + H2O + NAD+ → 4-Aminobutanoate + 2 H+ + NADH | cytosol | 1.2.1.-, 1.2.1.19, 1.2.1.3 | WP_002275788.1 or SMU89_RS07910 | -
beta-Alanyl-CoA cmmonia-lyase | beta-Alanyl-CoA ⇌ H+ + Ammonium + acryloyl-CoA(4-) | cytosol | - | SMU89_RS04930 or WP_002262512.1 | -
beta-Alanyl-N(pai)-methyl-L-histidine hydrolase | Anserine + H2O ⇌ 3-Methylhistidine + beta-alanine | cytosol | - | SMU89_RS07245 | -
N-(D-1-carboxyethyl)-beta-alanine:NAD+ oxidoreductase(beta-alanine-forming) | beta-Alanopine + H2O + NAD+ ⇌ beta-alanine + H+ + NADH + Pyruvate | cytosol | - | WP_002275868.1 or SMU89_RS08085 | -
N-Acetyl-beta-alanine amidohydrolase | H2O + N-Acetyl-beta-alanine ⇌ Acetate + beta-alanine | cytosol | - | SMU89_RS03250 or WP_019315675.1 | -